porphyrin and chlorophyll metabolism in Arabidopsis thaliana
Subsystem of Model Exported from COBRA Toolbox (emilpaulitz/PCM), a genome-scale metabolic model of Arabidopsis thaliana. It holds 30 reactions and 36 genes.

reaction | equation | compartment | EC | gene rule | PMID
chlorophyllide-a:NADP+ oxidoreductase | NADPH + Divinyl chlorophyllide a ⇌ NADP+ + H+, proton + Chlorophyllide a | chloroplast | 1.3.1.75 | Lj6g3v1918290.1 | -
Chlorophyllide-a:NADP+ 7,8-oxidoreductase | NADP+ + Chlorophyllide a ⇌ NADPH + H+, proton + Protochlorophyllide | chloroplast | 1.3.1.33 | Lj2g3v2062300.1 or Lj3g3v0662790.1 or Lj3g3v0662790.2 | -
L-glutamate-semialdehyde: NADP+ oxidoreductase(L-glutamyl-tRNA(Glu)-forming) | NADPH + H+, proton + L-Glutamyl-tRNA(Glu) ⇌ NADP+ + tRNA(Glu) + S-4-Amino-5-oxopentanoate | chloroplast | 1.2.1.70 | Lj2g3v2161690.1 or Lj4g3v0409480.1 | -
(S)-4-Amino-5-oxopentanoate 4,5-aminomutase | S-4-Amino-5-oxopentanoate → 5-Aminolevulinate | chloroplast | 5.4.3.8 | Lj1g3v3330440.1 or Lj1g3v3330450.1 | -
porphobilinogen synthase | 2 5-Aminolevulinate → 2 H2O, water + H+, proton + Porphobilinogen | chloroplast | 4.2.1.24 | Lj1g3v0841410.1 | -
uroporphyrinogen I synthetase d0 | H2O, water + 4 Porphobilinogen → 4 Ammonia + Hydroxymethylbilane | chloroplast | 2.5.1.61 | Lj2g3v2099820.1 | -
URO-synthase_d0 | Hydroxymethylbilane ⇌ H2O, water + Uroporphyrinogen_III | chloroplast | 4.2.1.75 | - | -
Mg-protoporphyrin IX magnesio-lyase d0 | H2O, water + Adenosine 5-triphosphate + Magnesium_cation + Protoporphyrin ⇌ Adenosine 5-diphosphate + Orthophosphate + 3 H+, proton + Magnesium_protoporphyrin | chloroplast | 6.6.1.1 | ((Lj2g3v2089750.1 or Lj2g3v2089750.2) and CHLI1 and Lj1g3v4251220.1) or ((Lj2g3v2089750.1 or Lj2g3v2089750.2) and Lj1g3v4251220.1 and CHLI2) | -
chlorophyllide-a:NADP+ 7,8-oxidoreductase | NADP+ + Divinyl chlorophyllide a ⇌ NADPH + 3 H+, proton + Divinylprotochlorophyllide | chloroplast | 1.3.1.33 | Lj2g3v2062300.1 or Lj3g3v0662790.1 or Lj3g3v0662790.2 | -
chlorophyllide-a:NADP+ oxidoreductase | NADPH + H+, proton + Divinylprotochlorophyllide → NADP+ + Protochlorophyllide | chloroplast | 1.3.1.75 | Lj6g3v1918290.1 | -
chlorophyllide-a,NADPH:oxygen 7(1)-oxidoreductase (hydroxylating) | NADPH + O2, oxygen + H+, proton + Chlorophyllide a → H2O, water + NADP+ + 7(1)-Hydroxychlorophyllide_a | chloroplast | 1.14.13.122 | Lj0g3v0362219.1 | -
7-hydroxymethyl chlorophyll a reductase | 2 H+, proton + 2 Reduced ferredoxin + 7(1)-Hydroxychlorophyll_a ⇌ H2O, water + 2 Oxidized ferredoxin + [PR010401] Chlorophyll_a | chloroplast | 1.17.7.2 | Lj0g3v0147089.1 | -
Fe(II):oxygen oxidoreductase; | O2, oxygen + 4 H+, proton + 4 Fe2+ ⇌ 2 H2O, water + 4 Fe3+ | chloroplast | 1.16.3.1 | FER4 or FER1 or FER2 or FER3 | -
chlorophyll synthase | H+, proton + Chlorophyllide a + [PR010401] Phytyl_diphosphate ⇌ Diphosphate, Pyrophosphate + [PR010401] Chlorophyll_a | chloroplast | 2.5.1.62 | Lj1g3v2372140.1 or Lj1g3v2372140.2 | -
chlorophyll synthase | 2 H+, proton + [PR010401] Phytyl_diphosphate + Chlorophyllide_b ⇌ Diphosphate, Pyrophosphate + [PR010401] Chlorophyll_b | chloroplast | 2.5.1.62 | Lj1g3v2372140.1 or Lj1g3v2372140.2 | -
chlorophyllide b reductase d0 | NAD+ + 7(1)-Hydroxychlorophyll_a ⇌ NADH + [PR010401] Chlorophyll_b | chloroplast | 1.1.1.294 | Lj0g3v0004249.1 or Lj0g3v0004249.2 | -
chlorophyllide b reductase d0 | NADP+ + 7(1)-Hydroxychlorophyll_a ⇌ NADPH + [PR010401] Chlorophyll_b | chloroplast | 1.1.1.294 | Lj0g3v0004249.1 or Lj0g3v0004249.2 | -
7(1)-hydroxychlorophyllide-a,NADPH:oxygen 7(1)-oxidoreductase | NADPH + O2, oxygen + H+, proton + 7(1)-Hydroxychlorophyllide_a → 2 H2O, water + NADP+ + Chlorophyllide_b | chloroplast | 1.14.13.122 | Lj0g3v0362219.1 | -
chlorophyllide b reductase d0 | NAD+ + 7(1)-Hydroxychlorophyllide_a ⇌ NADH + H+, proton + Chlorophyllide_b | chloroplast | 1.1.1.294 | Lj0g3v0004249.1 or Lj0g3v0004249.2 | -
chlorophyllide-a oxygenase | 2 NADPH + 2 O2, oxygen + 2 H+, proton + Chlorophyllide a → 3 H2O, water + 2 NADP+ + Chlorophyllide_b | chloroplast | 1.14.13.122 | Lj0g3v0362219.1 | -
chlorophyllide b reductase d0 | NADP+ + 7(1)-Hydroxychlorophyllide_a ⇌ NADPH + H+, proton + Chlorophyllide_b | chloroplast | 1.1.1.294 | Lj0g3v0004249.1 or Lj0g3v0004249.2 | -
uroporphyrinogen III decarboxylase d0 | 4 H+, proton + Uroporphyrinogen_III → 4 CO2, carbon dioxide + Coproporphyrinogen_III | chloroplast | 4.1.1.37 | Lj0g3v0271849.1 or Lj0g3v0271849.2 or Lj0g3v0271849.3 | -
coproporphyrinogen III oxidase d0 | O2, oxygen + 2 H+, proton + Coproporphyrinogen_III → 2 H2O, water + 2 CO2, carbon dioxide + Protoporphyrinogen_IX | chloroplast | 1.3.3.3 | Lj0g3v0060729.1 or Lj3g3v0306960.1 | -
protoporphyrinogen-IX:oxygen oxidoreductase | 3 O2, oxygen + Protoporphyrinogen_IX → 3 Hydrogen peroxide + Protoporphyrin | chloroplast | 1.3.3.4 | - | -
protoheme ferro-lyase (protoporphyrin-forming) | Protoporphyrin + Fe2+ ⇌ 2 H+, proton + Heme | chloroplast | 4.98.1.1 | FC1 or FC2 | -
magnesium-protoporphyrin IX monomethyl ester (oxidative) cyclase | NADPH + O2, oxygen + H+, proton + Magnesium protoporphyrin monomethyl ester → H2O, water + NADP+ + 13(1)-Hydroxy-magnesium-protoporphyrin IX 13-monomethyl ester | chloroplast | 1.14.13.81 | Lj1g3v4058630.1 | -
magnesium-protoporphyrin IX monomethyl ester (oxidative) cyclase | NADPH + O2, oxygen + H+, proton + 13(1)-Hydroxy-magnesium-protoporphyrin IX 13-monomethyl ester → 2 H2O, water + NADP+ + 13(1)-Oxo-magnesium-protoporphyrin IX 13-monomethyl ester | chloroplast | 1.14.13.81 | Lj1g3v4058630.1 | -
magnesium-protoporphyrin IX monomethyl ester (oxidative) cyclase | NADPH + O2, oxygen + 13(1)-Oxo-magnesium-protoporphyrin IX 13-monomethyl ester → 2 H2O, water + NADP+ + Divinylprotochlorophyllide | chloroplast | 1.14.13.81 | Lj1g3v4058630.1 | -
S-adenosyl-L-methionine:magnesium-protoporphyrin-IX O-methyltransferase | S-Adenosylmethionine + Magnesium_protoporphyrin ⇌ Adenosylhomocysteine + Magnesium protoporphyrin monomethyl ester | chloroplast | 2.1.1.11 | Lj0g3v0111129.1 or Lj4g3v2871920.1 | -
glutamate-tRNA synthetase | Adenosine 5-triphosphate + Glutamate + tRNA(Glu) → Diphosphate, Pyrophosphate + Adenosine 5-monophosphate + L-Glutamyl-tRNA(Glu) | chloroplast | 6.1.1.17 | Lj3g3v0642560.1 | -

Genes: Lj1g3v3330440.1, Lj1g3v3330450.1, Lj2g3v2062300.1, Lj3g3v0662790.1, Lj3g3v0662790.2, Lj2g3v2161690.1, Lj4g3v0409480.1, Lj0g3v0111129.1, Lj4g3v2871920.1, Lj6g3v1918290.1, Lj0g3v0362219.1, Lj3g3v0642560.1, Lj1g3v0841410.1, Lj2g3v2099820.1, Lj0g3v0271849.1, Lj0g3v0271849.2, Lj0g3v0271849.3, Lj0g3v0060729.1, Lj3g3v0306960.1, Lj2g3v2089750.1, Lj2g3v2089750.2, CHLI1, Lj1g3v4251220.1, CHLI2, Lj1g3v4058630.1, Lj1g3v2372140.1, Lj1g3v2372140.2, Lj0g3v0004249.1, Lj0g3v0004249.2, Lj0g3v0147089.1, FER4, FER1, FER2, FER3, FC1, FC2